525283.9 (emmamglass/Bacterial_Pathogens_GENRE_Database): Terpenoid backbone biosynthesis
Organism: Fusobacterium nucleatum subsp. nucleatum ATCC 23726
13 reactions and 11 genes.
The model file names no subsystems; reactions are grouped by the subsystem or pathway that their identifiers have in BiGG, VMH, KEGG or MetaCyc, so a group may be only a fragment of its pathway.
The model names genes by KEGG entries, such as fus:HMPREF0409_02076. These are probably homologs, not this organism's own genes.

reaction | equation | compartment | EC | gene rule | PMID
2-C-methyl-D-erythritol 2,4-cyclodiphosphate synthase | 2-C-methyl-D-erythritol2-4-cyclodiphosphate + CMP => 2-phospho-4--cytidine5-diphospho-2-C-methyl-D-erythritol | cytosol | 4.6.1.12 | fus:HMPREF0409_02076 | -
Cdp-Me Kinase | ATP + 4--cytidine5-diphospho-2-C-methyl-D-erythritol <=> ADP + H+ + 2-phospho-4--cytidine5-diphospho-2-C-methyl-D-erythritol | cytosol | 2.7.1.148 | fnu:FN0021 | -
(E)-4-hydroxy-3-methylbut-2-en-1-yl-diphosphate:oxidized ferredoxin | 2 H+ + 2-C-methyl-D-erythritol2-4-cyclodiphosphate + 2 Reducedferredoxin <=> 1-Hydroxy-2-methyl-2-butenyl 4-diphosphate + H2O + 2 Oxidizedferredoxin | cytosol | 1.17.7.1 | fnu:FN0478 | -
(E)-4-hydroxy-3-methylbut-2-en-1-yl diphosphate reductase | NADH + H+ + 1-Hydroxy-2-methyl-2-butenyl 4-diphosphate => H2O + NAD + DMAPP | cytosol | 1.17.1.2 | fus:HMPREF0409_02068 | -
(2E,6E)-farnesyl diphosphate synthetase | DMAPP + Isopentenyldiphosphate => PPi + H+ + Geranyldiphosphate | cytosol | 2.5.1.1 | fnu:FN1327 | -
(2E,6E)-farnesyl diphosphate synthase | Geranyldiphosphate + Isopentenyldiphosphate => PPi + H+ + Farnesyldiphosphate | cytosol | 2.5.1.10 | fnu:FN1327 | -
Heppp Synthase | Farnesyldiphosphate + 4 Isopentenyldiphosphate => all-trans-Heptaprenyl diphosphate + 4 PPi + 4 H+ | cytosol | 2.5.1.30 | sth:STH903 or fnu:FN1541 or fnu:FN0367 | -
Trans,Trans-Farnesyl-Diphosphate:Isopentenyl-Diphosphate Farnesyltranstransferase | Isopentenyldiphosphate + Farnesyldiphosphate => PPi + H+ + Geranylgeranyl diphosphate | cytosol | 2.5.1.29 | fnu:FN1327 | -
(E)-4-hydroxy-3-methylbut-2-en-1-yl diphosphate reductase | NADPH + H+ + 1-Hydroxy-2-methyl-2-butenyl 4-diphosphate => H2O + NADP + Isopentenyldiphosphate | cytosol | 1.17.1.2 | fus:HMPREF0409_02068 | -
Di-Trans,Poly-Cis-Decaprenyl-Diphosphate:Isopentenyl-Diphosphate | 7 Isopentenyldiphosphate + trans,trans,cis-Geranylgeranyl diphosphate => 7 PPi + 7 H+ + Bactoprenyl diphosphate | cytosol | 2.5.1.31 | fnu:FN1326 | -
1-Deoxy-D-xylulose-5-phosphate isomeroreductase | NADP + 2-C-methyl-D-erythritol4-phosphate <=> NADPH + H+ + 1-deoxy-D-xylulose5-phosphate | cytosol | 1.1.1.267 | fnu:FN1324 | -
CAAX protease | S-Farnesyl protein + H2O <=> Protein C-terminal S-farnesyl-L-cysteine + Peptide | cytosol | 3.4.22.-, 3.4.24.84 | chw:A2J15_003075 | -
(R)-Mevalonate:NADP+ oxidoreductase (CoA acylating) | 2 NADP + CoA + Mevalonic acid <=> 2 NADPH + 2 H+ + HMG-CoA | cytosol | 1.1.1.34 | - | -